One subsystem of filtered-Reactions.tbl (DriesClose/Validation-PaRMMoSaHN), a genome-scale metabolic model of an organism or community that the file does not name: 7 reactions and 3 genes.

1. L-Aspartate:2-oxoglutarate aminotransferase, EC 2.6.1.1
   2-Oxoglutarate + L-Aspartate <-> L-Glutamate + Oxaloacetate  (cytosol)
   Genes: MAHDIM_00625 or MAHDIM_01400 or MAHDIM_10410

2. L-Phenylalanine:2-oxoglutarate aminotransferase, EC 2.6.1.1, 2.6.1.57, 2.6.1.27
   2-Oxoglutarate + L-Phenylalanine <-> L-Glutamate + Phenylpyruvate  (cytosol)
   Genes: MAHDIM_00625 or MAHDIM_01400 or MAHDIM_10410

3. L-Tyrosine:2-oxoglutarate aminotransferase, EC 2.6.1.1
   2-Oxoglutarate + L-Tyrosine <-> L-Glutamate + p-hydroxyphenylpyruvate  (cytosol)
   Genes: MAHDIM_00625 or MAHDIM_01400 or MAHDIM_10410

4. L-Cysteine:2-oxoglutarate aminotransferase, EC 2.6.1.1
   2-Oxoglutarate + L-Cysteine <-> L-Glutamate + Mercaptopyruvate  (cytosol)
   Genes: MAHDIM_00625 or MAHDIM_01400 or MAHDIM_10410

5. L-Cysteate:2-oxoglutarate aminotransferase, EC 2.6.1.1
   2-Oxoglutarate + L-Cysteate <-> L-Glutamate + 3-Sulfopyruvate  (cytosol)
   Genes: MAHDIM_00625 or MAHDIM_01400 or MAHDIM_10410

6. 3-Sulfino-L-alanine:2-oxoglutarate aminotransferase, EC 2.6.1.1
   2-Oxoglutarate + 3-Sulfinoalanine <-> L-Glutamate + 3-Sulfinopyruvate  (cytosol)
   Genes: MAHDIM_00625 or MAHDIM_01400 or MAHDIM_10410

7. L-erythro-4-Hydroxyglutamate:2-oxoglutarate aminotransferase, EC 2.6.1.1
   2-Oxoglutarate + (2S,4R)-2-amino-4-hydroxypentanedioate <-> L-Glutamate + (2R)-2-hydroxy-4-oxopentanedioate  (cytosol)
   Genes: MAHDIM_00625 or MAHDIM_01400 or MAHDIM_10410

Genes: MAHDIM_00625, MAHDIM_01400, MAHDIM_10410

Subsystem: (R)-cysteate degradation